Ribosome biogenesis in eukaryotes - Neisseria meningitidis 053442 (serogroup C)
KEGG pathway nmn03008
Organism: Neisseria meningitidis 053442 (serogroup C) (Prokaryotes > Bacteria > Betaproteobacteria > Neisseria)
Projected from a reference pathway through KEGG orthologs, so not all of it need apply to this organism.
Class: Genetic Information Processing > Translation

Genes:
- rnc (NMCC_0642): ribonuclease III [K03685; EC 3.1.26.3]
- orn (NMCC_0358): oligoribonuclease [K13288; EC 3.1.-.-]
